Glycerophospholipid metabolism in Bacillus cereus BAG1X2 3 (part 1 of 2)
Subsystem of AGORA2 Bacillus cereus BAG1X2 3, a genome-scale metabolic model of Bacillus cereus BAG1X2 3, version 2.01. It holds 203 reactions and 93 genes.

1. 1,3-propanediol dehydrogenase, reversible (13PPDHr), EC 1.1.1.202
   3-Hydroxypropanal + proton + Nicotinamide adenine dinucleotide - reduced ⇌ Propane-1,3-diol + Nicotinamide adenine dinucleotide  (cytosol)
   Genes: WP_016081800.1 or WP_016081800.1

2. 14-methyl-hexa-decanoyl-ACP[acyl-carrier-protein] transferase (AIHPDCOATA), EC 2.3.1.180
   14-methyl-hexa-decanoyl-ACP + Coenzyme A ⇌ acyl carrier protein + fa12coa,Anteiso-C17:0 CoA Anteisoheptadecanoyl-CoA  (cytosol)
   Genes: ICM_RS15975 or ICM_RS25820 or WP_016080520.1

3. 2-methylbutanoyl-CoA[acyl-carrier-protein] transferase (2MBCOATA), EC 2.3.1.180
   2-methylbutanoyl-CoA(4-) + acyl carrier protein ⇌ 2-methylbutanoyl-ACP,2-methylbutyryl-ACP + Coenzyme A  (cytosol)
   Genes: WP_016080520.1 or ICM_RS25820 or ICM_RS15975

4. 12-methyl-tetra-decanoyl-ACP[acyl-carrier-protein] transferase (AIPDCOATA), EC 2.3.1.180
   12-methyl-tetra-decanoyl-ACP + Coenzyme A ⇌ acyl carrier protein + fa4coa,Anteiso-C15:0 CoA Anteisopentadecanoyl-CoA  (cytosol)
   Genes: WP_016080520.1 or ICM_RS15975 or ICM_RS25820

5. 2-methylpropionyl-CoA[acyl-carrier-protein] transferase (IBCOATA), EC 2.3.1.180
   acyl carrier protein + isobutyryl-CoA(4-) ⇌ 2-methylpropionyl-ACP,isobutyryl-ACP + Coenzyme A  (cytosol)
   Genes: ICM_RS15975 or ICM_RS25820 or WP_016080520.1

6. 14-methyl-pentadecanoyl-ACP[acyl-carrier-protein] transferase (IHDCOATA), EC 2.3.1.180
   14-methyl-pentadecanoyl-ACP + Coenzyme A ⇌ acyl carrier protein + fa6coa,Iso-C16:0 CoA Isohexadecanoyl-CoA  (cytosol)
   Genes: WP_016080520.1 or ICM_RS25820 or ICM_RS15975

7. 15-methyl-hexa-decanoyl-ACP[acyl-carrier-protein] transferase (IHPDCOATA), EC 2.3.1.180
   15-methyl-hexa-decanoyl-ACP + Coenzyme A ⇌ acyl carrier protein + fa11coa, Iso-C17:0 CoA Isoheptadecanoyl-CoA  (cytosol)
   Genes: WP_016080520.1 or ICM_RS15975 or ICM_RS25820

8. 13-methyl-tetra-decanoyl-ACP[acyl-carrier-protein] transferase (IPDCOATA), EC 2.3.1.180
   13-methyl-tetra-decanoyl-ACP + Coenzyme A ⇌ acyl carrier protein + fa3coa,Iso-C15:0 CoA Isopentadecanoyl-CoA  (cytosol)
   Genes: ICM_RS15975 or ICM_RS25820 or WP_016080520.1

9. 12-methyl-tridecanoyl-ACP[acyl-carrier-protein] transferase (ITDCOATA), EC 2.3.1.180
   12-methyl-tridecanoyl-ACP + Coenzyme A ⇌ acyl carrier protein + fa1coa,Iso-C14:0 CoA Isotetradecanoyl-CoA  (cytosol)
   Genes: ICM_RS15975 or ICM_RS25820 or WP_016080520.1

10. 3-methylbutanoyl-CoA[acyl-carrier-protein] transferase (IVCOATA), EC 2.3.1.180
   acyl carrier protein + Isovaleryl-CoA ⇌ 3-methylbutanoyl-ACP,isovaleryl-ACP + Coenzyme A  (cytosol)
   Genes: WP_016080520.1 or ICM_RS25820 or ICM_RS15975

11. hexadecanoyl-ACP[acyl-carrier-protein] transferase (PMTCOATA), EC 2.3.1.180
   Coenzyme A + Palmitoyl-ACP (n-C16:0ACP) ⇌ acyl carrier protein + Palmitoyl-CoA (n-C16:0CoA)  (cytosol)
   Genes: ICM_RS25820 or ICM_RS15975 or WP_016080520.1

12. stearyl-ACP[acyl-carrier-protein] transferase (STCOATA), EC 2.3.1.180
   Coenzyme A + Octadecanoyl-ACP (n-C18:0ACP) ⇌ acyl carrier protein + Stearoyl-CoA (n-C18:0CoA)  (cytosol)
   Genes: ICM_RS15975 or ICM_RS25820 or WP_016080520.1

13. tetradecanoyl-ACP[acyl-carrier-protein] transferase (TDCOATA), EC 2.3.1.180
   Coenzyme A + Myristoyl-ACP (n-C14:0ACP) ⇌ acyl carrier protein + Tetradecanoyl-CoA (n-C14:0CoA)  (cytosol)
   Genes: WP_016080520.1 or ICM_RS25820 or ICM_RS15975

14. myristoyl-1-acylglycerol-3-phosphate O-acyltransferase (ACOAAGPAT140), EC 2.3.1.51
   1-tetradecanoyl-sn-glycerol 3-phosphate + Tetradecanoyl-CoA (n-C14:0CoA) → Coenzyme A + 1,2-ditetradecanoyl-sn-glycerol 3-phosphate  (cytosol)
   Genes: ICM_RS07995 or ICM_RS27400 or WP_000277778.1 or WP_000616582.1

15. CDP-diacylglycerol synthetase (n-C14:0) (DASYN140), EC 2.7.7.41
   CTP + proton + 1,2-ditetradecanoyl-sn-glycerol 3-phosphate → CDP-1,2-ditetradecanoylglycerol + Diphosphate  (cytosol)
   Genes: ICM_RS15825 or WP_016080532.1

16. Phosphatidylglycerol synthase (n-C14:0) (PGSA140), EC 2.7.8.5
   CDP-1,2-ditetradecanoylglycerol + Glycerol 3-phosphate → CMP + proton + Phosphatidylglycerophosphate (ditetradecanoyl, n-C14:0)  (cytosol)
   Genes: ICM_RS15630 or WP_001052967.1

17. phosphatidylglycerol phosphate phosphatase (n-C14:0) (PGPP140), EC 3.1.3.27
   Water + Phosphatidylglycerophosphate (ditetradecanoyl, n-C14:0) → Phosphatidylglycerol (ditetradecanoyl, n-C14:0) + hydrogenphosphate  (cytosol)
   Genes: WP_016079852.1 or (WP_016079990.1 or ICM_RS20565 or WP_016082398.1 or ICM_RS08310 or ICM_RS03445)

18. myristoyl-cardiolipin synthase (CLPNS140), EC 2.7.8.-
   2 Phosphatidylglycerol (ditetradecanoyl, n-C14:0) ⇌ cardiolipin (tetratetradecanoyl, n-C14:0) + Glycerol  (cytosol)
   Genes: ICM_RS06895 or ICM_RS23490 or ICM_RS29380 or ICM_RS05680 or ICM_RS02985

19. palmitoyl-cardiolipin synthase (CLPNS160), EC 2.7.8.-
   2 Phosphatidylglycerol (dihexadecanoyl, n-C16:0) ⇌ cardiolipin (tetrahexadecanoyl, n-C16:0) + Glycerol  (cytosol)
   Genes: ICM_RS23490 or ICM_RS06895 or ICM_RS29380 or ICM_RS05680 or ICM_RS02985

20. stearoyl-cardiolipin synthase (CLPNS180), EC 2.7.8.-
   2 Phosphatidylglycerol (dioctadecanoyl, n-C18:0) ⇌ cardiolipin (tetraoctadecanoyl, n-C18:0) + Glycerol  (cytosol)
   Genes: ICM_RS06895 or ICM_RS23490 or ICM_RS29380 or ICM_RS05680 or ICM_RS02985

21. anteisopentadecanoyl-cardiolipin synthase (CLPNSAI15), EC 2.7.8.-
   2 Phosphatidylglycerol (12-methyl-tetradecanoyl, anteiso-C15) ⇌ cardiolipin (12-methyl-tetradecanoyl, anteiso-C15) + Glycerol  (cytosol)
   Genes: ICM_RS06895 or ICM_RS23490 or ICM_RS02985 or ICM_RS29380 or ICM_RS05680

22. anteisoheptadecanoyl-cardiolipin synthase (CLPNSAI17), EC 2.7.8.-
   2 Phosphatidylglycerol (14-methyl-hexadecanoyl, anteiso-C17) ⇌ cardiolipin (14-methyl-hexadecanoyl, anteiso-C17) + Glycerol  (cytosol)
   Genes: ICM_RS29380 or ICM_RS05680 or ICM_RS02985 or ICM_RS23490 or ICM_RS06895

23. isotetradecanoyl-cardiolipin synthase (CLPNSI14), EC 2.7.8.-
   2 Phosphatidylglycerol (12-methyltridecanoyl, iso-C14) ⇌ cardiolipin (12-methyl-tridecanoyl, iso-C14) + Glycerol  (cytosol)
   Genes: ICM_RS06895 or ICM_RS23490 or ICM_RS02985 or ICM_RS29380 or ICM_RS05680

24. isopentadecanoyl-cardiolipin synthase (CLPNSI15), EC 2.7.8.-
   2 Phosphatidylglycerol (13-methyltetradecanoyl, iso-C15) ⇌ cardiolipin (13-methyl-tetradecanoyl, iso-C15) + Glycerol  (cytosol)
   Genes: ICM_RS06895 or ICM_RS23490 or ICM_RS29380 or ICM_RS05680 or ICM_RS02985

25. isohexadecanoyl-cardiolipin synthase (CLPNSI16), EC 2.7.8.-
   2 Phosphatidylglycerol (14-methylpentadecanoyl, iso-C16) ⇌ cardiolipin (14-methyl-pentadecanoyl, iso-C16) + Glycerol  (cytosol)
   Genes: ICM_RS06895 or ICM_RS23490 or ICM_RS02985 or ICM_RS29380 or ICM_RS05680

26. isoheptadecanoyl-cardiolipin synthase (CLPNSI17), EC 2.7.8.-
   2 Phosphatidylglycerol (15-methyl-hexadecanoyl, iso-C17) ⇌ cardiolipin (15-methyl-hexadecanoyl, iso-C17) + Glycerol  (cytosol)
   Genes: ICM_RS02985 or ICM_RS05680 or ICM_RS29380 or ICM_RS23490 or ICM_RS06895

27. Glycerol dehydrogenase (GLYCDx), EC 1.1.1.6
   Glycerol + Nicotinamide adenine dinucleotide → glycerone + proton + Nicotinamide adenine dinucleotide - reduced  (cytosol)
   Genes: ICM_RS29940 or ICM_RS29940

28. Glycerol Kinase (GLYK), EC 2.7.1.30
   ATP + Glycerol → ADP + Glycerol 3-phosphate + proton  (cytosol)
   Genes: ICM_RS02140 or WP_016082604.1

29. glycerol-3-phosphate acyltransferase (C12:0) (G3PAT120), EC 2.3.1.15
   Dodecanoyl-ACP (n-C12:0ACP) + Glycerol 3-phosphate → 1-acyl-sn-glycerol 3-phosphate(2-) + acyl carrier protein  (cytosol)
   Genes: (WP_016080675.1 or WP_016081641.1) or (ICM_RS14715 and ICM_RS15980)

30. 1-tetradecanoyl-sn-glycerol 3-phosphate O-acyltransferase (n-C12:0) (AGPAT120), EC 2.3.1.51
   1-acyl-sn-glycerol 3-phosphate(2-) + Dodecanoyl-ACP (n-C12:0ACP) → acyl carrier protein + 1,2-didodecanoyl-sn-glycerol 3-phosphate  (cytosol)
   Genes: WP_000277778.1 or ICM_RS07995 or ICM_RS27400 or WP_000616582.1

31. CDP-diacylglycerol synthetase (n-C12:0) (DASYN120), EC 2.7.7.41
   CTP + proton + 1,2-didodecanoyl-sn-glycerol 3-phosphate → CDP-1,2-didodecanoylglycerol + Diphosphate  (cytosol)
   Genes: ICM_RS15825 or WP_016080532.1

32. Phosphatidylglycerol synthase (n-C12:0) (PGSA120), EC 2.7.8.5
   CDP-1,2-didodecanoylglycerol + Glycerol 3-phosphate → CMP + proton + Phosphatidylglycerophosphate (didodecanoyl, n-C12:0)  (cytosol)
   Genes: ICM_RS15630 or WP_001052967.1

33. phosphatidylglycerol phosphate phosphatase (n-C14:0) (PGPP120), EC 3.1.3.27
   Water + Phosphatidylglycerophosphate (didodecanoyl, n-C12:0) → Phosphatidylglycerol (didodecanoyl, n-C12:0) + hydrogenphosphate  (cytosol)
   Genes: WP_016079852.1 or (ICM_RS20565 or WP_016082398.1 or ICM_RS08310 or ICM_RS03445 or WP_016079990.1)

34. Phosphatidylserine syntase (n-C12:0) (PSSA120), EC 2.7.8.8
   CDP-1,2-didodecanoylglycerol + L-serine → CMP + proton + phosphatidylserine (didodecanoyl, n-C12:0)  (cytosol)
   Genes: WP_016080752.1 or ICM_RS04065 or ICM_RS01890 or ICM_RS14175 or WP_016082961.1 or ICM_RS30955 or WP_000285418.1 or WP_043315657.1

35. Phosphatidylserine decarboxylase (n-C12:0) (PSD120), EC 4.1.1.65
   proton + phosphatidylserine (didodecanoyl, n-C12:0) → Carbon dioxide + phosphatidylethanolamine (didodecanoyl, n-C12:0)  (cytosol)
   Genes: ICM_RS18510 or WP_016080245.1

36. Lysophospholipase L1 (2-acylglycerophosphotidate, n-C12:0) (LPLIPAL1A120), EC 3.1.1.5
   1-acyl-sn-glycerol 3-phosphate(2-) + Water → laurate + Glycerol 3-phosphate + proton  (cytosol)
   Genes: (ICM_RS20555 or ICM_RS05945) or WP_016079992.1

37. glycerol-3-phosphate acyltransferase (C14:0) (G3PAT140), EC 2.3.1.15
   Glycerol 3-phosphate + Myristoyl-ACP (n-C14:0ACP) → 1-tetradecanoyl-sn-glycerol 3-phosphate + acyl carrier protein  (cytosol)
   Genes: (WP_016080675.1 or WP_016081641.1) or (ICM_RS15980 and ICM_RS14715)

38. 1-tetradecanoyl-sn-glycerol 3-phosphate O-acyltransferase (n-C14:0) (AGPAT140), EC 2.3.1.51
   1-tetradecanoyl-sn-glycerol 3-phosphate + Myristoyl-ACP (n-C14:0ACP) → acyl carrier protein + 1,2-ditetradecanoyl-sn-glycerol 3-phosphate  (cytosol)
   Genes: WP_000616582.1 or ICM_RS27400 or ICM_RS07995 or WP_000277778.1

39. Lysophospholipase L1 (2-acylglycerophosphotidate, n-C14:0) (LPLIPAL1A140), EC 3.1.1.5
   1-tetradecanoyl-sn-glycerol 3-phosphate + Water → Glycerol 3-phosphate + proton + tetradecanoate (n-C14:0)  (cytosol)
   Genes: (ICM_RS05945 or ICM_RS20555) or WP_016079992.1

40. glycerol-3-phosphate acyltransferase (C14:1) (G3PAT141), EC 2.3.1.15
   Glycerol 3-phosphate + cis-tetradec-7-enoyl-[acyl-carrier protein] (n-C14:1) → 1-tetradec-7-enoyl-sn-glycerol 3-phosphate + acyl carrier protein  (cytosol)
   Genes: (WP_016081641.1 or WP_016080675.1) or (ICM_RS15980 and ICM_RS14715)

41. 1-tetradec-7-enoyl-sn-glycerol 3-phosphate O-acyltransferase (n-C14:1) (AGPAT141), EC 2.3.1.51
   1-tetradec-7-enoyl-sn-glycerol 3-phosphate + cis-tetradec-7-enoyl-[acyl-carrier protein] (n-C14:1) → acyl carrier protein + 1,2-ditetradec-7-enoyl-sn-glycerol 3-phosphate  (cytosol)
   Genes: ICM_RS07995 or ICM_RS27400 or WP_000277778.1 or WP_000616582.1

42. CDP-diacylglycerol synthetase (n-C14:1) (DASYN141), EC 2.7.7.41
   CTP + proton + 1,2-ditetradec-7-enoyl-sn-glycerol 3-phosphate → CDP-1,2-ditetradec-7-enoylglycerol + Diphosphate  (cytosol)
   Genes: WP_016080532.1 or ICM_RS15825

43. Phosphatidylglycerol synthase (n-C14:1) (PGSA141), EC 2.7.8.5
   CDP-1,2-ditetradec-7-enoylglycerol + Glycerol 3-phosphate → CMP + proton + Phosphatidylglycerophosphate (ditetradec-7-enoyl, n-C14:1)  (cytosol)
   Genes: ICM_RS15630 or WP_001052967.1

44. phosphatidylglycerol phosphate phosphatase (n-C14:1) (PGPP141), EC 3.1.3.27
   Water + Phosphatidylglycerophosphate (ditetradec-7-enoyl, n-C14:1) → Phosphatidylglycerol (ditetradec-7-enoyl, n-C14:1) + hydrogenphosphate  (cytosol)
   Genes: WP_016079852.1 or (WP_016079990.1 or WP_016082398.1 or ICM_RS20565 or ICM_RS08310 or ICM_RS03445)

45. Phosphatidylserine syntase (n-C14:1) (PSSA141), EC 2.7.8.8
   CDP-1,2-ditetradec-7-enoylglycerol + L-serine → CMP + proton + phosphatidylserine (ditetradec-7-enoyl, n-C14:1)  (cytosol)
   Genes: WP_016080752.1 or ICM_RS04065 or ICM_RS14175 or ICM_RS01890 or WP_016082961.1 or WP_000285418.1 or ICM_RS30955 or WP_043315657.1

46. Phosphatidylserine decarboxylase (n-C14:1) (PSD141), EC 4.1.1.65
   proton + phosphatidylserine (ditetradec-7-enoyl, n-C14:1) → Carbon dioxide + phosphatidylethanolamine (ditetradec-7-enoyl, n-C14:1)  (cytosol)
   Genes: ICM_RS18510 or WP_016080245.1

47. Lysophospholipase L1 (2-acylglycerophosphotidate, n-C14:1) (LPLIPAL1A141), EC 3.1.1.5
   1-tetradec-7-enoyl-sn-glycerol 3-phosphate + Water → Glycerol 3-phosphate + proton + tetradecenoate (n-C14:1)  (cytosol)
   Genes: (ICM_RS05945 or ICM_RS20555) or WP_016079992.1

48. glycerol-3-phosphate acyltransferase (C16:0) (G3PAT160), EC 2.3.1.15
   Glycerol 3-phosphate + Palmitoyl-ACP (n-C16:0ACP) → 1-hexadecanoyl-sn-glycerol 3-phosphate + acyl carrier protein  (cytosol)
   Genes: (WP_016080675.1 or WP_016081641.1) or (ICM_RS15980 and ICM_RS14715)

49. palmitoyl-1-acylglycerol-3-phosphate O-acyltransferase (ACOAAGPAT160), EC 2.3.1.51
   1-hexadecanoyl-sn-glycerol 3-phosphate + Palmitoyl-CoA (n-C16:0CoA) → Coenzyme A + 1,2-dihexadecanoyl-sn-glycerol 3-phosphate  (cytosol)
   Genes: WP_000277778.1 or ICM_RS27400 or ICM_RS07995 or WP_000616582.1

50. CDP-diacylglycerol synthetase (n-C16:0) (DASYN160), EC 2.7.7.41
   CTP + proton + 1,2-dihexadecanoyl-sn-glycerol 3-phosphate → CDP-1,2-dihexadecanoylglycerol + Diphosphate  (cytosol)
   Genes: WP_016080532.1 or ICM_RS15825

51. Phosphatidylglycerol synthase (n-C16:0) (PGSA160), EC 2.7.8.5
   CDP-1,2-dihexadecanoylglycerol + Glycerol 3-phosphate → CMP + proton + Phosphatidylglycerophosphate (dihexadecanoyl, n-C16:0)  (cytosol)
   Genes: WP_001052967.1 or ICM_RS15630

52. phosphatidylglycerol phosphate phosphatase (n-C16:0) (PGPP160), EC 3.1.3.27
   Water + Phosphatidylglycerophosphate (dihexadecanoyl, n-C16:0) → Phosphatidylglycerol (dihexadecanoyl, n-C16:0) + hydrogenphosphate  (cytosol)
   Genes: WP_016079852.1 or (WP_016079990.1 or WP_016082398.1 or ICM_RS08310 or ICM_RS20565 or ICM_RS03445)

53. Phosphatidylserine syntase (n-C16:0) (PSSA160), EC 2.7.8.8
   CDP-1,2-dihexadecanoylglycerol + L-serine → CMP + proton + phosphatidylserine (dihexadecanoyl, n-C16:0)  (cytosol)
   Genes: WP_016080752.1 or ICM_RS04065 or ICM_RS01890 or ICM_RS14175 or WP_016082961.1 or ICM_RS30955 or WP_000285418.1 or WP_043315657.1

54. Phosphatidylserine decarboxylase (n-C16:0) (PSD160), EC 4.1.1.65
   proton + phosphatidylserine (dihexadecanoyl, n-C16:0) → Carbon dioxide + phosphatidylethanolamine (dihexadecanoyl, n-C16:0)  (cytosol)
   Genes: ICM_RS18510 or WP_016080245.1

55. 1-hexadecanoyl-sn-glycerol 3-phosphate O-acyltransferase (n-C16:0) (AGPAT160), EC 2.3.1.51
   1-hexadecanoyl-sn-glycerol 3-phosphate + Palmitoyl-ACP (n-C16:0ACP) → acyl carrier protein + 1,2-dihexadecanoyl-sn-glycerol 3-phosphate  (cytosol)
   Genes: WP_000277778.1 or ICM_RS07995 or ICM_RS27400 or WP_000616582.1

56. Lysophospholipase L1 (2-acylglycerophosphotidate, n-C16:0) (LPLIPAL1A160), EC 3.1.1.5
   1-hexadecanoyl-sn-glycerol 3-phosphate + Water → Glycerol 3-phosphate + proton + Hexadecanoate (n-C16:0)  (cytosol)
   Genes: (ICM_RS05945 or ICM_RS20555) or WP_016079992.1

57. glycerol-3-phosphate acyltransferase (C16:1) (G3PAT161), EC 2.3.1.15
   Glycerol 3-phosphate + cis-hexadec-9-enoyl-[acyl-carrier protein] (n-C16:1) → 1-hexadec-9-enoyl-sn-glycerol 3-phosphate + acyl carrier protein  (cytosol)
   Genes: (WP_016081641.1 or WP_016080675.1) or (ICM_RS14715 and ICM_RS15980)

58. 1-hexadec-7-enoyl-sn-glycerol 3-phosphate O-acyltransferase (n-C16:1) (AGPAT161), EC 2.3.1.51
   1-hexadec-9-enoyl-sn-glycerol 3-phosphate + cis-hexadec-9-enoyl-[acyl-carrier protein] (n-C16:1) → acyl carrier protein + 1,2-dihexadec-9-enoyl-sn-glycerol 3-phosphate  (cytosol)
   Genes: ICM_RS07995 or ICM_RS27400 or WP_000277778.1 or WP_000616582.1

59. CDP-diacylglycerol synthetase (n-C16:1) (DASYN161), EC 2.7.7.41
   CTP + proton + 1,2-dihexadec-9-enoyl-sn-glycerol 3-phosphate → CDP-1,2-dihexadec-9-enoylglycerol + Diphosphate  (cytosol)
   Genes: WP_016080532.1 or ICM_RS15825

60. Phosphatidylglycerol synthase (n-C16:1) (PGSA161), EC 2.7.8.5
   CDP-1,2-dihexadec-9-enoylglycerol + Glycerol 3-phosphate → CMP + proton + Phosphatidylglycerophosphate (dihexadec-9-enoyl, n-C16:1)  (cytosol)
   Genes: ICM_RS15630 or WP_001052967.1

61. phosphatidylglycerol phosphate phosphatase (n-C16:1) (PGPP161), EC 3.1.3.27
   Water + Phosphatidylglycerophosphate (dihexadec-9-enoyl, n-C16:1) → Phosphatidylglycerol (dihexadec-9-enoyl, n-C16:1) + hydrogenphosphate  (cytosol)
   Genes: WP_016079852.1 or (WP_016079990.1 or ICM_RS20565 or WP_016082398.1 or ICM_RS08310 or ICM_RS03445)

62. Phosphatidylserine syntase (n-C16:1) (PSSA161), EC 2.7.8.8
   CDP-1,2-dihexadec-9-enoylglycerol + L-serine → CMP + proton + phosphatidylserine (dihexadec-9-enoyl, n-C16:1)  (cytosol)
   Genes: WP_016080752.1 or ICM_RS01890 or ICM_RS14175 or ICM_RS04065 or WP_016082961.1 or WP_043315657.1 or ICM_RS30955 or WP_000285418.1

63. Phosphatidylserine decarboxylase (n-C16:1) (PSD161), EC 4.1.1.65
   proton + phosphatidylserine (dihexadec-9-enoyl, n-C16:1) → Carbon dioxide + phosphatidylethanolamine (dihexadec-9enoyl, n-C16:1)  (cytosol)
   Genes: ICM_RS18510 or WP_016080245.1

64. Lysophospholipase L1 (2-acylglycerophosphotidate, n-C16:1) (LPLIPAL1A161), EC 3.1.1.5
   1-hexadec-9-enoyl-sn-glycerol 3-phosphate + Water → Glycerol 3-phosphate + proton + Hexadecenoate (n-C16:1)  (cytosol)
   Genes: (ICM_RS05945 or ICM_RS20555) or WP_016079992.1

65. glycerol-3-phosphate acyltransferase (C18:0) (G3PAT180), EC 2.3.1.15
   Glycerol 3-phosphate + Octadecanoyl-ACP (n-C18:0ACP) → 1-octadecanoyl-sn-glycerol 3-phosphate + acyl carrier protein  (cytosol)
   Genes: (WP_016081641.1 or WP_016080675.1) or (ICM_RS14715 and ICM_RS15980)

66. stearoyl-1-acylglycerol-3-phosphate O-acyltransferase (ACOAAGPAT180), EC 2.3.1.51
   1-octadecanoyl-sn-glycerol 3-phosphate + Stearoyl-CoA (n-C18:0CoA) → Coenzyme A + 1,2-dioctadecanoyl-sn-glycerol 3-phosphate  (cytosol)
   Genes: WP_000616582.1 or ICM_RS27400 or ICM_RS07995 or WP_000277778.1

67. CDP-diacylglycerol synthetase (n-C18:0) (DASYN180), EC 2.7.7.41
   CTP + proton + 1,2-dioctadecanoyl-sn-glycerol 3-phosphate → CDP-1,2-dioctadecanoylglycerol + Diphosphate  (cytosol)
   Genes: WP_016080532.1 or ICM_RS15825

68. Phosphatidylglycerol synthase (n-C18:0) (PGSA180), EC 2.7.8.5
   CDP-1,2-dioctadecanoylglycerol + Glycerol 3-phosphate → CMP + proton + Phosphatidylglycerophosphate (dioctadecanoyl, n-C18:0)  (cytosol)
   Genes: WP_001052967.1 or ICM_RS15630

69. phosphatidylglycerol phosphate phosphatase (n-C18:0) (PGPP180), EC 3.1.3.27
   Water + Phosphatidylglycerophosphate (dioctadecanoyl, n-C18:0) → Phosphatidylglycerol (dioctadecanoyl, n-C18:0) + hydrogenphosphate  (cytosol)
   Genes: WP_016079852.1 or (ICM_RS20565 or WP_016082398.1 or ICM_RS08310 or ICM_RS03445 or WP_016079990.1)

70. Phosphatidylserine syntase (n-C18:0) (PSSA180), EC 2.7.8.8
   CDP-1,2-dioctadecanoylglycerol + L-serine → CMP + proton + phosphatidylserine (dioctadecanoyl, n-C18:0)  (cytosol)
   Genes: WP_016082961.1 or WP_043315657.1 or ICM_RS30955 or WP_000285418.1 or WP_016080752.1 or ICM_RS01890 or ICM_RS14175 or ICM_RS04065

71. Phosphatidylserine decarboxylase (n-C18:0) (PSD180), EC 4.1.1.65
   proton + phosphatidylserine (dioctadecanoyl, n-C18:0) → Carbon dioxide + phosphatidylethanolamine (dioctadecanoyl, n-C18:0)  (cytosol)
   Genes: ICM_RS18510 or WP_016080245.1

72. Phosphatidate phosphatase (n-C18:0) (PAPA180), EC 3.1.3.4
   Water + 1,2-dioctadecanoyl-sn-glycerol 3-phosphate → 1,2-Diacyl-sn-glycerol (dioctadecanoyl, n-C18:0) + hydrogenphosphate  (cytosol)

73. diacylglycerol kinase (n-C18:0) (DAGK180), EC 2.7.1.107
   1,2-Diacyl-sn-glycerol (dioctadecanoyl, n-C18:0) + ATP → ADP + proton + 1,2-dioctadecanoyl-sn-glycerol 3-phosphate  (cytosol)
   Genes: WP_000715464.1 or WP_000977679.1 or ICM_RS18330

74. 1-octadecanoyl-sn-glycerol 3-phosphate O-acyltransferase (n-C18:0) (AGPAT180), EC 2.3.1.51
   1-octadecanoyl-sn-glycerol 3-phosphate + Octadecanoyl-ACP (n-C18:0ACP) → acyl carrier protein + 1,2-dioctadecanoyl-sn-glycerol 3-phosphate  (cytosol)
   Genes: WP_000616582.1 or WP_000277778.1 or ICM_RS07995 or ICM_RS27400

75. Lysophospholipase L1 (2-acylglycerophosphotidate, n-C18:0) (LPLIPAL1A180), EC 3.1.1.5
   1-octadecanoyl-sn-glycerol 3-phosphate + Water → Glycerol 3-phosphate + proton + octadecanoate (n-C18:0)  (cytosol)
   Genes: (ICM_RS05945 or ICM_RS20555) or WP_016079992.1

76. glycerol-3-phosphate acyltransferase (C18:1) (G3PAT181), EC 2.3.1.15
   Glycerol 3-phosphate + cis-octadec-11-enoyl-[acyl-carrier protein] (n-C18:1) → 1-octadec-11-enoyl-sn-glycerol 3-phosphate + acyl carrier protein  (cytosol)
   Genes: (WP_016080675.1 or WP_016081641.1) or (ICM_RS15980 and ICM_RS14715)

77. 1-octadec-7-enoyl-sn-glycerol 3-phosphate O-acyltransferase (n-C18:1) (AGPAT181), EC 2.3.1.51
   1-octadec-11-enoyl-sn-glycerol 3-phosphate + cis-octadec-11-enoyl-[acyl-carrier protein] (n-C18:1) → acyl carrier protein + 1,2-dioctadec-11-enoyl-sn-glycerol 3-phosphate  (cytosol)
   Genes: WP_000277778.1 or ICM_RS27400 or ICM_RS07995 or WP_000616582.1

78. CDP-diacylglycerol synthetase (n-C18:1) (DASYN181), EC 2.7.7.41
   CTP + proton + 1,2-dioctadec-11-enoyl-sn-glycerol 3-phosphate → CDP-1,2-dioctadec-11-enoylglycerol + Diphosphate  (cytosol)
   Genes: ICM_RS15825 or WP_016080532.1

79. Phosphatidylglycerol synthase (n-C18:1) (PGSA181), EC 2.7.8.5
   CDP-1,2-dioctadec-11-enoylglycerol + Glycerol 3-phosphate → CMP + proton + Phosphatidylglycerophosphate (dioctadec-11-enoyl, n-C18:1)  (cytosol)
   Genes: ICM_RS15630 or WP_001052967.1

80. phosphatidylglycerol phosphate phosphatase (n-C18:1) (PGPP181), EC 3.1.3.27
   Water + Phosphatidylglycerophosphate (dioctadec-11-enoyl, n-C18:1) → Phosphatidylglycerol (dioctadec-11-enoyl, n-C18:1) + hydrogenphosphate  (cytosol)
   Genes: WP_016079852.1 or (WP_016079990.1 or WP_016082398.1 or ICM_RS08310 or ICM_RS20565 or ICM_RS03445)

81. Phosphatidylserine syntase (n-C18:1) (PSSA181), EC 2.7.8.8
   CDP-1,2-dioctadec-11-enoylglycerol + L-serine → CMP + proton + phosphatidylserine (dioctadec-11-enoyl, n-C18:1)  (cytosol)
   Genes: WP_043315657.1 or ICM_RS30955 or WP_000285418.1 or WP_016082961.1 or ICM_RS01890 or ICM_RS14175 or ICM_RS04065 or WP_016080752.1

82. Phosphatidylserine decarboxylase (n-C18:1) (PSD181), EC 4.1.1.65
   proton + phosphatidylserine (dioctadec-11-enoyl, n-C18:1) → Carbon dioxide + phosphatidylethanolamine (dioctadec-11-enoyl, n-C18:1)  (cytosol)
   Genes: WP_016080245.1 or ICM_RS18510

83. Lysophospholipase L1 (2-acylglycerophosphotidate, n-C18:1) (LPLIPAL1A181), EC 3.1.1.5
   1-octadec-11-enoyl-sn-glycerol 3-phosphate + Water → Glycerol 3-phosphate + proton + octadecenoate (n-C18:1)  (cytosol)
   Genes: (ICM_RS05945 or ICM_RS20555) or WP_016079992.1

84. anteisopentadecanoyl-glycerol-3-phosphate O-acyltransferase (G3PATAI15), EC 2.3.1.15
   fa4coa,Anteiso-C15:0 CoA Anteisopentadecanoyl-CoA + Glycerol 3-phosphate + proton → 1-anteisopentadecanoyl-sn-glycerol 3-phosphate (12-methyl-tetradecanoyl, anteiso-C15) + Coenzyme A  (cytosol)
   Genes: (WP_016080675.1 or WP_016081641.1) or (ICM_RS14715 and ICM_RS15980)

85. anteisopentadecanoyl-1-acylglycerol-3-phosphate O-acyltransferase (ACOAAGPATAI15), EC 2.3.1.51
   1-anteisopentadecanoyl-sn-glycerol 3-phosphate (12-methyl-tetradecanoyl, anteiso-C15) + fa4coa,Anteiso-C15:0 CoA Anteisopentadecanoyl-CoA → Coenzyme A + proton + 1,2-dianteisopentadecanoyl-sn-glycerol 3-phosphate (12-methyl-tetradecanoyl, anteiso-C15)  (cytosol)
   Genes: WP_000277778.1 or ICM_RS27400 or ICM_RS07995 or WP_000616582.1

86. anteisopentadecanoyl-phosphatidate cytidylyltransferase (DASYNAI15), EC 2.7.7.41
   CTP + proton + 1,2-dianteisopentadecanoyl-sn-glycerol 3-phosphate (12-methyl-tetradecanoyl, anteiso-C15) → CDP-1,2-dianteisopentadecanoylglycerol (12-methyl-tetradecanoyl, anteiso-C15) + Diphosphate  (cytosol)
   Genes: WP_016080532.1 or ICM_RS15825

87. anteisopentadecanoyl-CDPdiacylglycerolsn-glycerol-3-phosphate 3-phosphatidyltransferase (PGSAAI15), EC 2.7.8.5
   CDP-1,2-dianteisopentadecanoylglycerol (12-methyl-tetradecanoyl, anteiso-C15) + Glycerol 3-phosphate → CMP + proton + Phosphatidylglycerophosphate (12-methyl-tetradecanoyl, anteiso-C15)  (cytosol)
   Genes: WP_001052967.1 or ICM_RS15630

88. anteisopentadecanoyl-Phosphatidylglycerophosphate phosphohydrolase (PGPPAI15), EC 3.1.3.27
   Water + Phosphatidylglycerophosphate (12-methyl-tetradecanoyl, anteiso-C15) → Phosphatidylglycerol (12-methyl-tetradecanoyl, anteiso-C15) + hydrogenphosphate  (cytosol)
   Genes: WP_016079852.1 or (ICM_RS03445 or WP_016082398.1 or ICM_RS08310 or ICM_RS20565 or WP_016079990.1)

89. anteisopentadecanoyl-CDPdiacylglycerol-serine O-phosphatidyltransferase (PSSAAI15), EC 2.7.8.8
   CDP-1,2-dianteisopentadecanoylglycerol (12-methyl-tetradecanoyl, anteiso-C15) + L-serine → CMP + proton + Phosphatidylserine (12-methyl-tetradecanoyl, anteiso-C15)  (cytosol)
   Genes: WP_016082961.1 or ICM_RS30955 or WP_000285418.1 or WP_043315657.1 or WP_016080752.1 or ICM_RS04065 or ICM_RS01890 or ICM_RS14175

90. anteisopentadecanoyl-phosphatidylserine decarboxylase (PSDAI15), EC 4.1.1.65
   proton + Phosphatidylserine (12-methyl-tetradecanoyl, anteiso-C15) → Carbon dioxide + Phosphatidylethanolamine (12-methyl-tetradecanoyl, anteiso-C15)  (cytosol)
   Genes: WP_016080245.1 or ICM_RS18510

91. anteisoheptadecanoyl-glycerol-3-phosphate O-acyltransferase (G3PATAI17), EC 2.3.1.15
   fa12coa,Anteiso-C17:0 CoA Anteisoheptadecanoyl-CoA + Glycerol 3-phosphate → 1-anteisoheptadecanoyl-sn-glycerol 3-phosphate (14-methyl-hexadecanoyl, anteiso-C17) + Coenzyme A  (cytosol)
   Genes: (WP_016081641.1 or WP_016080675.1) or (ICM_RS14715 and ICM_RS15980)

92. anteisoheptadecanoyl-1-acylglycerol-3-phosphate O-acyltransferase (ACOAAGPATAI17), EC 2.3.1.51
   1-anteisoheptadecanoyl-sn-glycerol 3-phosphate (14-methyl-hexadecanoyl, anteiso-C17) + fa12coa,Anteiso-C17:0 CoA Anteisoheptadecanoyl-CoA → Coenzyme A + 1,2-dianteisoheptadecanoyl-sn-glycerol 3-phosphate (14-methyl-hexadecanoyl, anteiso-C17)  (cytosol)
   Genes: WP_000616582.1 or ICM_RS07995 or ICM_RS27400 or WP_000277778.1

93. anteisoheptadecanoyl-phosphatidate cytidylyltransferase (DASYNAI17), EC 2.7.7.41
   CTP + proton + 1,2-dianteisoheptadecanoyl-sn-glycerol 3-phosphate (14-methyl-hexadecanoyl, anteiso-C17) → CDP-1,2-dianteisoheptadecanoylglycerol (14-methyl-hexadecanoyl, anteiso-C17) + Diphosphate  (cytosol)
   Genes: WP_016080532.1 or ICM_RS15825

94. anteisoheptadecanoyl-CDPdiacylglycerolsn-glycerol-3-phosphate 3-phosphatidyltransferase (PGSAAI17), EC 2.7.8.5
   CDP-1,2-dianteisoheptadecanoylglycerol (14-methyl-hexadecanoyl, anteiso-C17) + Glycerol 3-phosphate → CMP + proton + Phosphatidylglycerophosphate (14-methyl-hexadecanoyl, anteiso-C17)  (cytosol)
   Genes: WP_001052967.1 or ICM_RS15630

95. anteisoheptadecanoyl-Phosphatidylglycerophosphate phosphohydrolase (PGPPAI17), EC 3.1.3.27
   Water + Phosphatidylglycerophosphate (14-methyl-hexadecanoyl, anteiso-C17) → Phosphatidylglycerol (14-methyl-hexadecanoyl, anteiso-C17) + hydrogenphosphate  (cytosol)
   Genes: WP_016079852.1 or (ICM_RS03445 or ICM_RS20565 or WP_016082398.1 or ICM_RS08310 or WP_016079990.1)

96. anteisoheptadecanoyl-CDPdiacylglycerol-serine O-phosphatidyltransferase (PSSAAI17), EC 2.7.8.8
   CDP-1,2-dianteisoheptadecanoylglycerol (14-methyl-hexadecanoyl, anteiso-C17) + L-serine → CMP + proton + Phosphatidylserine (14-methyl-hexadecanoyl, anteiso-C17)  (cytosol)
   Genes: WP_016082961.1 or WP_000285418.1 or ICM_RS30955 or WP_043315657.1 or WP_016080752.1 or ICM_RS04065 or ICM_RS14175 or ICM_RS01890

97. anteisoheptadecanoyl-phosphatidylserine decarboxylase (PSDAI17), EC 4.1.1.65
   proton + Phosphatidylserine (14-methyl-hexadecanoyl, anteiso-C17) → Carbon dioxide + Phosphatidylethanolamine (14-methyl-hexadecanoyl, anteiso-C17)  (cytosol)
   Genes: ICM_RS18510 or WP_016080245.1

98. anteisoheptadecanoyl-phosphatidic acid phosphatase (PAAI17P), EC 3.1.3.4
   Water + 1,2-dianteisoheptadecanoyl-sn-glycerol 3-phosphate (14-methyl-hexadecanoyl, anteiso-C17) → 1,2-Dianteisoheptadecanoyl-sn-glycerol + hydrogenphosphate  (cytosol)

99. anteisoheptadecanoyl-UDP-glucosyltransferase (monoglucosyl) (AIHDUDPMG)
   1,2-Dianteisoheptadecanoyl-sn-glycerol + UDPglucose ⇌ proton + Monoglucosyl-1,2 dianteisoheptadecanoylglycerol + UDP  (cytosol)
   Genes: ICM_RS28760

100. anteisoheptadecanoyl-UDP-glucosyltransferase (diglucosyl) (AIHDUPDG)
   Monoglucosyl-1,2 dianteisoheptadecanoylglycerol + UDPglucose ⇌ Diglucosyl-1,2 dianteisoheptadecanoylglycerol + proton + UDP  (cytosol)
   Genes: ICM_RS28760

101. anteisoheptadecanoyl-Diacylglycerol kinase (IAHDGK), EC 2.7.1.107
   1,2-Dianteisoheptadecanoyl-sn-glycerol + ATP → ADP + proton + 1,2-dianteisoheptadecanoyl-sn-glycerol 3-phosphate (14-methyl-hexadecanoyl, anteiso-C17)  (cytosol)
   Genes: ICM_RS18330 or WP_000977679.1 or WP_000715464.1

102. isotetradecanoyl-glycerol-3-phosphate O-acyltransferase (G3PATI14), EC 2.3.1.15
   Glycerol 3-phosphate + proton + fa1coa,Iso-C14:0 CoA Isotetradecanoyl-CoA → 1-isotetradecanoyl-sn-glycerol 3-phosphate (12-methyl-tridecanoyl, iso-C14) + Coenzyme A  (cytosol)
   Genes: (WP_016081641.1 or WP_016080675.1) or (ICM_RS15980 and ICM_RS14715)